A KEGG organism pathway
Organism: Sinorhizobium prairiense (Prokaryotes > Bacteria > Alphaproteobacteria > Sinorhizobium)
Genes are placed on KEGG's reference pathway by orthology. The organism may not use every step.
Only part of this genome's gene assignments is listed here. (part 3 of 4)

## Further reactions
- Pantetheine 4'-phosphate <=> Dephospho-CoA. ATP + Pantetheine 4'-phosphate <=> Diphosphate + Dephospho-CoA (R03035, EC 2.7.7.3). Catalysed by pantetheine-phosphate adenylyltransferase: coaD (N0Q91_09805).
- Nitrogen <=> Ammonia. 16 ATP + Nitrogen + 8 Reduced ferredoxin + 8 H+ + 16 H2O <=> 16 Orthophosphate + 16 ADP + 8 Oxidized ferredoxin + 2 Ammonia + Hydrogen (R05185, EC 1.18.6.1). Catalysed by nitrogenase molybdenum-iron protein alpha chain: nifD (N0Q91_00140); nitrogenase iron protein NifH: nifH (N0Q91_00145).
- 2-Dehydro-3-deoxy-D-arabino-heptonate 7-phosphate <=> 3-Dehydroquinate. 2-Dehydro-3-deoxy-D-arabino-heptonate 7-phosphate <=> 3-Dehydroquinate + Orthophosphate (R03083, EC 4.2.3.4). Catalysed by 3-dehydroquinate synthase: aroB (N0Q91_04280).
- 3-Dehydroquinate <=> 3-Dehydroshikimate. 3-Dehydroquinate <=> 3-Dehydroshikimate + H2O (R03084, EC 4.2.1.10). Catalysed by 3-dehydroquinate dehydratase II: aroQ (N0Q91_11165), aroQ (N0Q91_18410).
- Shikimate 3-phosphate <=> 5-O-(1-Carboxyvinyl)-3-phosphoshikimate. Phosphoenolpyruvate + Shikimate 3-phosphate <=> Orthophosphate + 5-O-(1-Carboxyvinyl)-3-phosphoshikimate (R03460, EC 2.5.1.19). Catalysed by 3-phosphoshikimate 1-carboxyvinyltransferase: aroA (N0Q91_16690).
- Acetyl phosphate <=> Acetyl-CoA. Acetyl-CoA + Orthophosphate <=> CoA + Acetyl phosphate (R00230, EC 2.3.1.8). Catalysed by phosphate acetyltransferase: pta (N0Q91_30485).
- 10-Formyltetrahydrofolate <=> 5,10-Methenyltetrahydrofolate. 5,10-Methenyltetrahydrofolate + H2O <=> 10-Formyltetrahydrofolate + H+ (R01655, EC 3.5.4.9). Catalysed by methylenetetrahydrofolate dehydrogenase (NADP+) / methenyltetrahydrofolate cyclohydrolase: folD (N0Q91_14550).
- 5,10-Methenyltetrahydrofolate <=> 5,10-Methylenetetrahydrofolate. 5,10-Methylenetetrahydrofolate + NADP+ <=> 5,10-Methenyltetrahydrofolate + NADPH (R01220, EC 1.5.1.5). Catalysed by methylenetetrahydrofolate dehydrogenase (NADP+) / methenyltetrahydrofolate cyclohydrolase: folD.
- Pyridoxine phosphate <=> Pyridoxal phosphate. Pyridoxine phosphate + Oxygen <=> Hydrogen peroxide + Pyridoxal phosphate (R00278, EC 1.4.3.5). Catalysed by pyridoxamine 5'-phosphate oxidase: pdxH (N0Q91_13440).
- D-Galactonate <=> 2-Dehydro-3-deoxy-D-galactonate. D-Galactonate <=> 2-Dehydro-3-deoxy-D-galactonate + H2O (R03033, EC 4.2.1.6). Catalysed by galactonate dehydratase: dgoD (N0Q91_28325).
- IMP <=> Inosine. IMP + H2O <=> Inosine + Orthophosphate (R01126, EC 3.1.3.5). Catalysed by 5'/3'-nucleotidase: surE.
- AMP <=> Adenosine. AMP + H2O <=> Adenosine + Orthophosphate (R00183, EC 3.1.3.5). Catalysed by 5'/3'-nucleotidase: surE.
- Inosine <=> Hypoxanthine. Inosine + Orthophosphate <=> Hypoxanthine + alpha-D-Ribose 1-phosphate (R01863, EC 2.4.2.1). Catalysed by purine-nucleoside phosphorylase: N0Q91_17275.
- Uracil <=> 5,6-Dihydrouracil. 5,6-Dihydrouracil + NAD+ <=> Uracil + NADH + H+ (R00977, EC 1.3.1.1). Catalysed by dihydropyrimidine dehydrogenase (NAD+) subunit PreA: preA (N0Q91_05200).
- Thymine <=> (R)-5,6-Dihydrothymine. (R)-5,6-Dihydrothymine + NAD+ <=> Thymine + NADH + H+ (R11026, EC 1.3.1.1). Catalysed by dihydropyrimidine dehydrogenase (NAD+) subunit PreA: preA.
- Carbamoyl phosphate <=> N-Carbamoyl-L-aspartate. Carbamoyl phosphate + L-Aspartate <=> Orthophosphate + N-Carbamoyl-L-aspartate (R01397, EC 2.1.3.2). Catalysed by aspartate carbamoyltransferase catalytic subunit: N0Q91_11250.
- N-Carbamoyl-L-aspartate <=> (S)-Dihydroorotate. (S)-Dihydroorotate + H2O <=> N-Carbamoyl-L-aspartate (R01993, EC 3.5.2.3). Catalysed by dihydroorotase: N0Q91_11255, pyrC (N0Q91_15510).
- Orotate + 5-Phospho-alpha-D-ribose 1-diphosphate <=> Orotidine 5'-phosphate. Orotidine 5'-phosphate + Diphosphate <=> Orotate + 5-Phospho-alpha-D-ribose 1-diphosphate (R01870, EC 2.4.2.10). Catalysed by orotate phosphoribosyltransferase: N0Q91_15505.
- Orotidine 5'-phosphate <=> UMP. Orotidine 5'-phosphate <=> UMP + CO2 (R00965, EC 4.1.1.23). Catalysed by orotidine-5'-phosphate decarboxylase: pyrF (N0Q91_16305).
- 4-Imidazolone-5-propanoate <=> N-Formimino-L-glutamate. 4-Imidazolone-5-propanoate + H2O <=> N-Formimino-L-glutamate (R02288, EC 3.5.2.7). Catalysed by imidazolonepropionase: hutI (N0Q91_31225).
- N-Formyl-L-glutamate <=> L-Glutamate. N-Formyl-L-glutamate + H2O <=> Formate + L-Glutamate (R00525, EC 3.5.1.68). Catalysed by N-formylglutamate deformylase: hutG (N0Q91_23345).
- 5-Hydroxyisourate <=> 5-Hydroxy-2-oxo-4-ureido-2,5-dihydro-1H-imidazole-5-carboxylate. 5-Hydroxyisourate + H2O <=> 5-Hydroxy-2-oxo-4-ureido-2,5-dihydro-1H-imidazole-5-carboxylate (R06601, EC 3.5.2.17). Catalysed by 5-hydroxyisourate hydrolase: uraH (N0Q91_23770), uraH (N0Q91_29710).
- (S)-Allantoin <=> Allantoate. (S)-Allantoin + H2O <=> Allantoate (R02425, EC 3.5.2.5). Catalysed by allantoinase: puuE (N0Q91_23785), puuE (N0Q91_29705).
- Allantoate <=> Urea. Allantoate + H2O <=> (S)-Ureidoglycolate + Urea (R02422, EC 3.5.3.4). Catalysed by allantoicase: alc (N0Q91_29700).
- D-Glucose 1-phosphate <=> ADP-glucose. ATP + D-Glucose 1-phosphate <=> Diphosphate + ADP-glucose (R00948, EC 2.7.7.27). Catalysed by glucose-1-phosphate adenylyltransferase: glgC (N0Q91_03365).
- 1-alpha-D-[(1->4)-alpha-D-Glucosyl](n-1)-alpha-D-glucopyranoside <=> alpha,alpha-Trehalose. 1-alpha-D-[(1->4)-alpha-D-Glucosyl](n-1)-alpha-D-glucopyranoside + H2O <=> alpha,alpha-Trehalose + Maltodextrin (R11256, EC 3.2.1.141). Catalysed by maltooligosyltrehalose trehalohydrolase: treZ (N0Q91_24175).
- 7,8-Dihydroneopterin 3'-triphosphate <=> 6-Pyruvoyltetrahydropterin. 7,8-Dihydroneopterin 3'-triphosphate <=> 6-Pyruvoyltetrahydropterin + Triphosphate (R04286, EC 4.2.3.12). Catalysed by 6-pyruvoyltetrahydropterin/6-carboxytetrahydropterin synthase: queD.
- L-Serine <=> O-Acetyl-L-serine. L-Serine + Acetyl-CoA <=> O-Acetyl-L-serine + CoA (R00586, EC 2.3.1.30). Catalysed by serine O-acetyltransferase: cysE (N0Q91_10345).
- dUTP <=> dUMP. dUTP + H2O <=> dUMP + Diphosphate (R02100, EC 3.6.1.23). Catalysed by dUTP diphosphatase: dut (N0Q91_16210).
- dTDP <=> dTTP. ATP + dTDP <=> ADP + dTTP (R02093, EC 2.7.4.6). Catalysed by nucleoside-diphosphate kinase: ndk.
- (2R)-3-Sulfolactate <=> 3-Sulfopyruvate. (2R)-3-Sulfolactate + NAD+ <=> 3-Sulfopyruvate + NADH + H+ (R07136, EC 1.1.1.37). Catalysed by malate dehydrogenase: mdh.
- D-Glucuronate <=> D-Fructuronate (R01482, EC 5.3.1.12). Catalysed by glucuronate isomerase: uxaC (N0Q91_30715).
- L-Tyrosine <=> 3-(4-Hydroxyphenyl)pyruvate. L-Tyrosine + 2-Oxoglutarate <=> 3-(4-Hydroxyphenyl)pyruvate + L-Glutamate (R00734, EC 2.6.1.1). Catalysed by aspartate aminotransferase: N0Q91_05785, N0Q91_18150.
- Homogentisate <=> 4-Maleylacetoacetate. Homogentisate + Oxygen <=> 4-Maleylacetoacetate (R02519, EC 1.13.11.5). Catalysed by homogentisate 1,2-dioxygenase: hmgA (N0Q91_02905).
- 4-Maleylacetoacetate <=> 4-Fumarylacetoacetate (R03181, EC 5.2.1.2). Catalysed by maleylacetoacetate isomerase: maiA (N0Q91_02915).
- Iminoaspartate <=> Quinolinate. Quinolinate + 2 H2O + Orthophosphate <=> Iminoaspartate + Glycerone phosphate (R04292, EC 2.5.1.72). Catalysed by quinolinate synthase: nadA (N0Q91_12455).
- (R)-Pantoate + beta-Alanine <=> Pantothenate. ATP + (R)-Pantoate + beta-Alanine <=> AMP + Diphosphate + Pantothenate (R02473, EC 6.3.2.1). Catalysed by pantoate--beta-alanine ligase: panC (N0Q91_06700).
- 3-Oxopropanoate <=> Acetyl-CoA. 3-Oxopropanoate + CoA + NAD+ <=> Acetyl-CoA + CO2 + NADH + H+ (R00705, EC 1.2.1.18, 1.2.1.27). Catalysed by malonate-semialdehyde dehydrogenase (acetylating) / methylmalonate-semialdehyde dehydrogenase: N0Q91_14345.
- 3-Oxopropanoate <=> Acetyl-CoA. 3-Oxopropanoate + CoA + NADP+ <=> Acetyl-CoA + CO2 + NADPH + H+ (R00706, EC 1.2.1.18). Catalysed by malonate-semialdehyde dehydrogenase (acetylating) / methylmalonate-semialdehyde dehydrogenase: N0Q91_14345.
- O-Phospho-L-homoserine <=> L-Threonine. O-Phospho-L-homoserine + H2O <=> L-Threonine + Orthophosphate (R01466, EC 4.2.3.1). Catalysed by threonine synthase: thrC (N0Q91_13305).
- Nitrate <=> Nitrite. 2 Ferrocytochrome + Nitrate <=> 2 Ferricytochrome + Nitrite + H2O (R03071, EC 1.9.6.1). Catalysed by nitrate reductase (cytochrome): napA.
- D-Galacturonate <=> D-Tagaturonate (R01983, EC 5.3.1.12). Catalysed by glucuronate isomerase: uxaC.
- GTP <=> (8S)-3',8-Cyclo-7,8-dihydroguanosine 5'-triphosphate. GTP + S-Adenosyl-L-methionine + Reduced acceptor <=> (8S)-3',8-Cyclo-7,8-dihydroguanosine 5'-triphosphate + 5'-Deoxyadenosine + L-Methionine + Acceptor (R09394, EC 4.1.99.22). Catalysed by GTP 3',8-cyclase: moaA (N0Q91_08220).
- (8S)-3',8-Cyclo-7,8-dihydroguanosine 5'-triphosphate <=> Precursor Z. (8S)-3',8-Cyclo-7,8-dihydroguanosine 5'-triphosphate + H2O <=> Precursor Z + Diphosphate (R11372, EC 4.6.1.17). Catalysed by cyclic pyranopterin monophosphate synthase: moaC (N0Q91_09270).
- Molybdopterin <=> Adenylated molybdopterin. ATP + Molybdopterin <=> Diphosphate + Adenylated molybdopterin (R09726, EC 2.7.7.75). Catalysed by molybdopterin adenylyltransferase: moaB (N0Q91_13700).
- L-Serine <=> Pyruvate. L-Serine <=> Pyruvate + Ammonia (R00220, EC 4.3.1.19). Catalysed by threonine dehydratase: N0Q91_19660.
- GDP <=> GTP. ATP + GDP <=> ADP + GTP (R00330, EC 2.7.4.6). Catalysed by nucleoside-diphosphate kinase: ndk.
- Agmatine <=> Putrescine. Agmatine + H2O <=> Putrescine + Urea (R01157, EC 3.5.3.11). Catalysed by agmatinase: speB (N0Q91_11745).
- 3-Deoxy-D-manno-octulosonate <=> CMP-3-deoxy-D-manno-octulosonate. CTP + 3-Deoxy-D-manno-octulosonate <=> Diphosphate + CMP-3-deoxy-D-manno-octulosonate (R03351, EC 2.7.7.38). Catalysed by 3-deoxy-manno-octulosonate cytidylyltransferase (CMP-KDO synthetase): N0Q91_16850.
- 6-Phospho-D-gluconate <=> 2-Dehydro-3-deoxy-6-phospho-D-gluconate. 6-Phospho-D-gluconate <=> 2-Dehydro-3-deoxy-6-phospho-D-gluconate + H2O (R02036, EC 4.2.1.12). Catalysed by phosphogluconate dehydratase: edd (N0Q91_14510).
- Sulfate <=> Adenylyl sulfate. ATP + Sulfate <=> Diphosphate + Adenylyl sulfate (R00529, EC 2.7.7.4). Catalysed by bifunctional enzyme CysN/CysC: nodQ (N0Q91_00430); sulfate adenylyltransferase subunit 1: cysN (N0Q91_13190); sulfate adenylyltransferase subunit 2: cysD (N0Q91_00435), cysD (N0Q91_13185), cysD (N0Q91_29340).
- Adenylyl sulfate <=> 3'-Phosphoadenylyl sulfate. ATP + Adenylyl sulfate <=> ADP + 3'-Phosphoadenylyl sulfate (R00509, EC 2.7.1.25). Catalysed by bifunctional enzyme CysN/CysC: nodQ.
- (R)-2-Methylmalate <=> 2-Methylmaleate. (R)-2-Methylmalate <=> 2-Methylmaleate + H2O (R03896, EC 4.2.1.35). Catalysed by 3-isopropylmalate/(R)-2-methylmalate dehydratase small subunit: leuD.
- 2-Methylmaleate <=> D-erythro-3-Methylmalate. 2-Methylmaleate + H2O <=> D-erythro-3-Methylmalate (R03898, EC 4.2.1.35). Catalysed by 3-isopropylmalate/(R)-2-methylmalate dehydratase small subunit: leuD.
- D-erythro-3-Methylmalate <=> 2-Oxobutanoate. 2-Oxobutanoate + CO2 + NADH + H+ <=> D-erythro-3-Methylmalate + NAD+ (R00994, EC 1.1.1.85). Catalysed by 3-isopropylmalate dehydrogenase: leuB.
- UDP-alpha-D-galactose <=> UDP-glucose. UDP-glucose <=> UDP-alpha-D-galactose (R00291, EC 5.1.3.2). Catalysed by UDP-glucose 4-epimerase: galE (N0Q91_15175), galE (N0Q91_29955).
- 2-Oxo-2,3-dihydrofuran-5-acetate <=> 3-Oxoadipate. 2-Oxo-2,3-dihydrofuran-5-acetate + H2O <=> 3-Oxoadipate (R02991, EC 3.1.1.24). Catalysed by 3-oxoadipate enol-lactonase: pcaD (N0Q91_25270).
- dTDP-4-dehydro-beta-L-rhamnose <=> dTDP-L-rhamnose. dTDP-L-rhamnose + NADP+ <=> dTDP-4-dehydro-beta-L-rhamnose + NADPH + H+ (R02777, EC 1.1.1.133). Catalysed by dTDP-4-dehydrorhamnose reductase: rfbD (N0Q91_30840).
- (S)-1-Pyrroline-5-carboxylate <=> L-Proline. L-Proline + NAD+ <=> (S)-1-Pyrroline-5-carboxylate + NADH + H+ (R01248, EC 1.5.1.2). Catalysed by pyrroline-5-carboxylate reductase: proC.
- N-Acetylmuramate <=> N-Acetylmuramic acid alpha-1-phosphate. N-Acetylmuramate + ATP <=> N-Acetylmuramic acid alpha-1-phosphate + ADP (R11024, EC 2.7.1.221). Catalysed by N-acetylmuramate 1-kinase: tsaE (N0Q91_17740).
- O-Phospho-L-serine <=> L-Serine. O-Phospho-L-serine + H2O <=> L-Serine + Orthophosphate (R00582, EC 3.1.3.3). Catalysed by phosphoserine phosphatase: serB (N0Q91_06920).
- Phenylpyruvate <=> L-Phenylalanine. L-Phenylalanine + 2-Oxoglutarate <=> Phenylpyruvate + L-Glutamate (R00694, EC 2.6.1.1). Catalysed by aspartate aminotransferase: N0Q91_05785, N0Q91_18150.
- Ubiquinone + NADH + H+ => Ubiquinol + NAD+. Ubiquinone + NADH + H+ + 4 H+ <=> Ubiquinol + NAD+ + 4 H+ (R11945, EC 7.1.1.2). Catalysed by NADH-quinone oxidoreductase subunit D: nuoD (N0Q91_22145); NADH-quinone oxidoreductase subunit E: nuoE (N0Q91_11450), nuoE (N0Q91_22150); NADH-quinone oxidoreductase subunit F: nuoF (N0Q91_11445), nuoF (N0Q91_22155); NADH-quinone oxidoreductase subunit H: nuoH (N0Q91_11430), nuoH (N0Q91_22175); NADH-quinone oxidoreductase subunit J: N0Q91_11420; NADH-quinone oxidoreductase subunit K: nuoK (N0Q91_11415), nuoK (N0Q91_22100); NADH-quinone oxidoreductase subunit L: nuoL (N0Q91_11410).
- 2-Oxoadipate <=> Glutaryl-CoA. 2-Oxoadipate + CoA + NAD+ <=> Glutaryl-CoA + CO2 + NADH + H+ (R01933, EC 1.2.1.-). Catalysed by dihydrolipoyl dehydrogenase: lpdA; 2-oxoglutarate dehydrogenase E2 component (dihydrolipoamide succinyltransferase): odhB (N0Q91_19195).
- Malonyl-[acyl-carrier protein] + Hexadecanoyl-[acp] <=> 3-Oxostearoyl-[acp]. Hexadecanoyl-[acp] + Malonyl-[acyl-carrier protein] <=> 3-Oxostearoyl-[acp] + Acyl-carrier protein + CO2 (R07762, EC 2.3.1.41). Catalysed by 3-oxoacyl-[acyl-carrier-protein] synthase I: fabB.
- (2E)-Octadecenoyl-[acp] <=> Octadecanoyl-[acyl-carrier protein]. (2E)-Octadecenoyl-[acp] + NADH + H+ <=> Octadecanoyl-[acyl-carrier protein] + NAD+ (R07765, EC 1.3.1.9). Catalysed by enoyl-[acyl-carrier protein] reductase I: fabI.
- CoA <=> Acyl-carrier protein. CoA + Apo-[acyl-carrier protein] <=> Adenosine 3',5'-bisphosphate + Acyl-carrier protein (R01625, EC 2.7.8.7). Catalysed by holo-[acyl-carrier protein] synthase: acpS (N0Q91_12560).
- Pantetheine 4'-phosphate <=> Dephospho-CoA. Dephospho-CoA + H2O <=> Pantetheine 4'-phosphate + AMP (R03036, EC 3.6.1.9). Catalysed by nucleoside triphosphate diphosphatase: mazG (N0Q91_10430).
- Poly-beta-hydroxybutyrate <=> (R)-3-((R)-3-Hydroxybutanoyloxy)butanoate. Poly-beta-hydroxybutyrate + H2O <=> Poly[(R)-3-hydroxybutanoate]x + (R)-3-((R)-3-Hydroxybutanoyloxy)butanoate (R05118, EC 3.1.1.75). Catalysed by poly(3-hydroxybutyrate) depolymerase: phaZ (N0Q91_17800).
- Propanoyl-CoA <=> Propanoyl phosphate. Propanoyl-CoA + Orthophosphate <=> Propanoyl phosphate + CoA (R00921, EC 2.3.1.8). Catalysed by phosphate acetyltransferase: pta.
- Propanoyl-CoA <=> Enzyme N6-(S-propyldihydrolipoyl)lysine. Propanoyl-CoA + Enzyme N6-(dihydrolipoyl)lysine <=> CoA + Enzyme N6-(S-propyldihydrolipoyl)lysine (R10998, EC 2.3.1.168). Catalysed by 2-oxoisovalerate dehydrogenase E2 component (dihydrolipoyl transacylase): N0Q91_02930.
- L-Glutamate <=> L-Glutamine. L-Glutamine + H2O <=> L-Glutamate + Ammonia (R00256, EC 3.5.1.2, 6.3.5.5). Catalysed by carbamoyl-phosphate synthase large subunit: carB; carbamoyl-phosphate synthase small subunit: carA; phosphoribosylformylglycinamidine synthase subunit PurQ / glutaminase: purQ.
- L-Glutamate <=> D-Glutamate (R00260, EC 5.1.1.3). Catalysed by glutamate racemase: murI (N0Q91_08565).
- 2-Oxoglutarate <=> L-Glutamate. 2 L-Glutamate + NADP+ <=> L-Glutamine + 2-Oxoglutarate + NADPH + H+ (R00114, EC 1.4.1.13). Catalysed by glutamate synthase (NADPH) large chain: gltB; glutamate synthase (NADPH) small chain: N0Q91_03540.
- L-Glutamate <=> (S)-1-Pyrroline-5-carboxylate. (S)-1-Pyrroline-5-carboxylate + NAD+ + 2 H2O <=> L-Glutamate + NADH + H+ (R00707, EC 1.2.1.88). Catalysed by RHH-type transcriptional regulator, proline utilization regulon repressor / proline dehydrogenase / delta 1-pyrroline-5-carboxylate dehydrogenase: putA.
- Glyoxylate <=> 2-Hydroxy-3-oxopropanoate. 2 Glyoxylate <=> 2-Hydroxy-3-oxopropanoate + CO2 (R00013, EC 4.1.1.47). Catalysed by tartronate-semialdehyde synthase: gcl (N0Q91_24700).
- (4R)-4-Hydroxy-2-oxoglutarate <=> L-erythro-4-Hydroxyglutamate. L-erythro-4-Hydroxyglutamate + 2-Oxoglutarate <=> (4R)-4-Hydroxy-2-oxoglutarate + L-Glutamate (R05052, EC 2.6.1.1). Catalysed by aspartate aminotransferase: N0Q91_05785, N0Q91_18150.
- L-erythro-4-Hydroxyglutamate <=> L-1-Pyrroline-3-hydroxy-5-carboxylate. L-1-Pyrroline-3-hydroxy-5-carboxylate + NAD+ + 2 H2O <=> L-erythro-4-Hydroxyglutamate + NADH + H+ (R04444, EC 1.2.1.88). Catalysed by RHH-type transcriptional regulator, proline utilization regulon repressor / proline dehydrogenase / delta 1-pyrroline-5-carboxylate dehydrogenase: putA.
- L-erythro-4-Hydroxyglutamate <=> L-1-Pyrroline-3-hydroxy-5-carboxylate. L-1-Pyrroline-3-hydroxy-5-carboxylate + NADP+ + 2 H2O <=> L-erythro-4-Hydroxyglutamate + NADPH + H+ (R04445, EC 1.2.1.88). Catalysed by RHH-type transcriptional regulator, proline utilization regulon repressor / proline dehydrogenase / delta 1-pyrroline-5-carboxylate dehydrogenase: putA.
- L-erythro-4-Hydroxyglutamate <=> L-4-Hydroxyglutamate semialdehyde. L-erythro-4-Hydroxyglutamate + NADH + H+ <=> L-4-Hydroxyglutamate semialdehyde + NAD+ + H2O (R05051, EC 1.2.1.88). Catalysed by RHH-type transcriptional regulator, proline utilization regulon repressor / proline dehydrogenase / delta 1-pyrroline-5-carboxylate dehydrogenase: putA.
- (4R)-4-Hydroxy-2-oxoglutarate <=> L-erythro-4-Hydroxyglutamate. D-Aspartate + (4R)-4-Hydroxy-2-oxoglutarate <=> Oxaloacetate + L-erythro-4-Hydroxyglutamate (R05053, EC 2.6.1.21). Catalysed by D-alanine transaminase: N0Q91_21315.
- Glyoxylate <=> Glycolate. Glycolate + Acceptor <=> Glyoxylate + Reduced acceptor (R00476, EC 1.1.99.14). Catalysed by glycolate dehydrogenase FAD-binding subunit: glcE.
- Pyridoxine <=> Pyridoxine phosphate. ATP + Pyridoxine <=> ADP + Pyridoxine phosphate (R01909, EC 2.7.1.35). Catalysed by pyridoxine kinase: pdxY (N0Q91_18025).
- Hydroxypyruvate <=> 2-Hydroxy-3-oxopropanoate (R01394, EC 5.3.1.22). Catalysed by hydroxypyruvate isomerase: hyi (N0Q91_24695).
- Glycine <=> L-2-Amino-3-oxobutanoic acid. Acetyl-CoA + Glycine <=> CoA + L-2-Amino-3-oxobutanoic acid (R00371, EC 2.3.1.29). Catalysed by glycine C-acetyltransferase: N0Q91_05825.
- Acetaldehyde <=> Acetate. Acetaldehyde + NADP+ + H2O <=> Acetate + NADPH + H+ (R00711, EC 1.2.1.-). Catalysed by aldehyde dehydrogenase: N0Q91_05655.
- Phosphonoacetate <=> Acetate. Phosphonoacetate + H2O <=> Acetate + Orthophosphate (R00318, EC 3.11.1.2). Catalysed by phosphonoacetate hydrolase: phnA (N0Q91_30430).
- Methylphosphonate <=> alpha-D-Ribose 1-methylphosphonate 5-triphosphate. ATP + Methylphosphonate <=> alpha-D-Ribose 1-methylphosphonate 5-triphosphate + Adenine (R10185, EC 2.7.8.37). Catalysed by alpha-D-ribose 1-methylphosphonate 5-triphosphate synthase subunit PhnL: phnL (N0Q91_25130); alpha-D-ribose 1-methylphosphonate 5-triphosphate synthase subunit PhnH: phnH (N0Q91_25110); alpha-D-ribose 1-methylphosphonate 5-triphosphate synthase subunit PhnG: phnG (N0Q91_25105).
- D-Ribose 1,5-bisphosphate <=> 5-Phospho-alpha-D-ribose 1-diphosphate. D-Ribose 1,5-bisphosphate + ATP <=> 5-Phospho-alpha-D-ribose 1-diphosphate + ADP (R06836, EC 2.7.4.23). Catalysed by ribose 1,5-bisphosphokinase: phnN (N0Q91_31210).
- (S)-Lactate <=> Lactoyl-CoA. Lactoyl-CoA + Propanoate <=> (S)-Lactate + Propanoyl-CoA (R01449, EC 2.8.3.1). Catalysed by propionate CoA-transferase: N0Q91_18085.
- Pyruvate <=> Acetyl-CoA. Pyruvate + CoA + NAD+ <=> Acetyl-CoA + CO2 + NADH + H+ (R00209, EC 1.2.1.104). Catalysed by pyruvate dehydrogenase E1 component subunit alpha: pdhA (N0Q91_10535); dihydrolipoyl dehydrogenase: lpdA; pyruvate dehydrogenase E2 component (dihydrolipoyllysine-residue acetyltransferase): N0Q91_10525.
- L-Cysteate <=> 3-Sulfopyruvate. L-Cysteate + 2-Oxoglutarate <=> 3-Sulfopyruvate + L-Glutamate (R02433, EC 2.6.1.1). Catalysed by aspartate aminotransferase: N0Q91_05785, N0Q91_18150.
- Pyruvate <=> D-Alanine. D-Alanine + 2-Oxoglutarate <=> Pyruvate + D-Glutamate (R01148, EC 2.6.1.21). Catalysed by D-alanine transaminase: N0Q91_21315.
- Pyruvate <=> D-Alanine. D-Amino acid + Pyruvate <=> 2-Oxo acid + D-Alanine (R01344, EC 2.6.1.21). Catalysed by D-alanine transaminase: N0Q91_21315.
- 3-Sulfinylpyruvate <=> 3-Sulfino-L-alanine. 3-Sulfino-L-alanine + 2-Oxoglutarate <=> 3-Sulfinylpyruvate + L-Glutamate (R02619, EC 2.6.1.1). Catalysed by aspartate aminotransferase: N0Q91_05785, N0Q91_18150.
- Sulfoacetaldehyde <=> Acetyl phosphate. Sulfoacetaldehyde + Orthophosphate <=> Acetyl phosphate + Sulfite (R05651, EC 2.3.3.15). Catalysed by sulfoacetaldehyde acetyltransferase: xsc (N0Q91_30495).
- Mercaptopyruvate <=> L-Cysteine. L-Cysteine + 2-Oxoglutarate <=> Mercaptopyruvate + Glutamate (R00896, EC 2.6.1.1). Catalysed by aspartate aminotransferase: N0Q91_05785, N0Q91_18150.
- Phosphoenolpyruvate <=> Pyruvate. Nucleoside triphosphate + Pyruvate <=> NDP + Phosphoenolpyruvate (R02320, EC 2.7.1.40). Catalysed by pyruvate kinase: pyk.
- 2-Oxoglutarate <=> Succinyl-CoA. 2-Oxoglutarate + CoA + NAD+ <=> Succinyl-CoA + CO2 + NADH + H+ (R08549, EC 1.2.1.105). Catalysed by dihydrolipoyl dehydrogenase: lpdA; 2-oxoglutarate dehydrogenase E2 component (dihydrolipoamide succinyltransferase): odhB.
- D-Glutamate <=> D-Glutamine. D-Glutamine + H2O <=> D-Glutamate + Ammonia (R01579, EC 3.5.1.2). Catalysed by phosphoribosylformylglycinamidine synthase subunit PurQ / glutaminase: purQ.
- Succinate semialdehyde <=> 2,4-Dihydroxyhept-2-enedioate. Succinate semialdehyde + Pyruvate <=> 2,4-Dihydroxyhept-2-enedioate (R01647, EC 4.1.2.52). Catalysed by 4-hydroxy-2-oxoheptanedioate aldolase: hpaI (N0Q91_17840), hpaI (N0Q91_18355).
- 2-Methylprop-2-enoyl-CoA <=> (S)-3-Hydroxyisobutyryl-CoA. 2-Methylprop-2-enoyl-CoA + H2O <=> (S)-3-Hydroxyisobutyryl-CoA (R04224, EC 4.2.1.17). Catalysed by enoyl-CoA hydratase: N0Q91_16100.
- (S)-3-Hydroxyisobutyrate <=> (S)-Methylmalonate semialdehyde. (S)-3-Hydroxyisobutyrate + NAD+ <=> (S)-Methylmalonate semialdehyde + NADH + H+ (R05066, EC 1.1.1.31). Catalysed by 3-hydroxyisobutyrate dehydrogenase: mmsB (N0Q91_25065).
- (S)-Methylmalonate semialdehyde <=> Propanoyl-CoA. (S)-Methylmalonate semialdehyde + CoA + NAD+ <=> Propanoyl-CoA + CO2 + NADH + H+ (R00935, EC 1.2.1.27). Catalysed by malonate-semialdehyde dehydrogenase (acetylating) / methylmalonate-semialdehyde dehydrogenase: N0Q91_14345.
- 2-Methylpropanoyl-CoA <=> [Dihydrolipoyllysine-residue (2-methylpropanoyl)transferase] S-(2-methylpropanoyl)dihydrolipoyllysine. 2-Methylpropanoyl-CoA + Enzyme N6-(dihydrolipoyl)lysine <=> CoA + [Dihydrolipoyllysine-residue (2-methylpropanoyl)transferase] S-(2-methylpropanoyl)dihydrolipoyllysine (R02662, EC 2.3.1.168). Catalysed by 2-oxoisovalerate dehydrogenase E2 component (dihydrolipoyl transacylase): N0Q91_02930.
- D-Phenylalanine <=> Phenylpyruvate. D-Phenylalanine + 2-Oxoglutarate <=> Phenylpyruvate + D-Glutamate (R01582, EC 2.6.1.21). Catalysed by D-alanine transaminase: N0Q91_21315.
- L-Phenylalanine <=> 2-Phenylacetamide. L-Phenylalanine + Oxygen <=> 2-Phenylacetamide + CO2 (R00698, EC 1.11.1.21). Catalysed by catalase-peroxidase: katG (N0Q91_21055).
- Mandelonitrile <=> Prunasin. Prunasin + H2O <=> Mandelonitrile + D-Glucose (R02558, EC 3.2.1.21). Catalysed by beta-glucosidase: N0Q91_03155.
- Prunasin <=> Amygdalin. Prunasin + D-Glucose <=> Amygdalin + H2O (R02985, EC 3.2.1.21). Catalysed by beta-glucosidase: N0Q91_03155.
- Quercetin <=> Isoquercitrin. Isoquercitrin + H2O <=> Quercetin + beta-D-Glucose (R13065, EC 3.2.1.21). Catalysed by beta-glucosidase: N0Q91_03155.
- 4-Coumaryl alcohol <=> p-Hydroxyphenyl lignin (R04007, EC 1.11.1.21). Catalysed by catalase-peroxidase: katG.
- Coniferyl alcohol <=> Guaiacyl lignin (R02596, EC 1.11.1.21). Catalysed by catalase-peroxidase: katG.
- Sinapyl alcohol <=> Syringyl lignin (R03919, EC 1.11.1.21). Catalysed by catalase-peroxidase: katG.
- Itaconate <=> Itaconyl-CoA. ATP + Itaconate + CoA <=> ADP + Orthophosphate + Itaconyl-CoA (R02404, EC 6.2.1.5). Catalysed by succinyl-CoA synthetase alpha subunit: sucD; succinyl-CoA synthetase beta subunit: sucC.
- 2-Deoxy-5-keto-D-gluconic acid 6-phosphate <=> 2-Deoxy-5-keto-D-gluconic acid. 2-Deoxy-5-keto-D-gluconic acid + ATP <=> 2-Deoxy-5-keto-D-gluconic acid 6-phosphate + ADP (R05661, EC 2.7.1.92). Catalysed by 5-dehydro-2-deoxygluconokinase: iolC (N0Q91_16160).
- GTP <=> GMP. GTP + H2O <=> GMP + Diphosphate (R00426, EC 3.6.1.9). Catalysed by nucleoside triphosphate diphosphatase: mazG.
- GDP <=> GTP. GTP + Pyruvate <=> GDP + Phosphoenolpyruvate (R00430, EC 2.7.1.40). Catalysed by pyruvate kinase: pyk.
- Guanine <=> GMP. GMP + Diphosphate <=> Guanine + 5-Phospho-alpha-D-ribose 1-diphosphate (R01229, EC 2.4.2.22, 2.4.2.8). Catalysed by hypoxanthine phosphoribosyltransferase: hpt (N0Q91_04395); xanthine phosphoribosyltransferase: gpt (N0Q91_09395).
- Xanthine <=> Xanthosine 5'-phosphate. Xanthosine 5'-phosphate + Diphosphate <=> Xanthine + 5-Phospho-alpha-D-ribose 1-diphosphate (R02142, EC 2.4.2.22, 2.4.2.8). Catalysed by hypoxanthine phosphoribosyltransferase: hpt; xanthine phosphoribosyltransferase: gpt.
- Xanthosine 5'-phosphate <=> Xanthosine. Xanthosine 5'-phosphate + H2O <=> Xanthosine + Orthophosphate (R02719, EC 3.1.3.5). Catalysed by 5'/3'-nucleotidase: surE.
- Xanthosine <=> Xanthine. Xanthosine + Orthophosphate <=> Xanthine + alpha-D-Ribose 1-phosphate (R02297, EC 2.4.2.1). Catalysed by purine-nucleoside phosphorylase: N0Q91_17275.
- dGTP <=> dGMP. dGTP + H2O <=> dGMP + Diphosphate (R01855, EC 3.6.1.-). Catalysed by XTP/dITP diphosphohydrolase: rdgB (N0Q91_16060).
- Deoxyguanosine <=> dGMP. dGMP + H2O <=> Deoxyguanosine + Orthophosphate (R01968, EC 3.1.3.5). Catalysed by 5'/3'-nucleotidase: surE.
- Deoxyguanosine <=> Guanine. Deoxyguanosine + Orthophosphate <=> Guanine + 2-Deoxy-D-ribose 1-phosphate (R01969, EC 2.4.2.1). Catalysed by purine-nucleoside phosphorylase: N0Q91_17275.
- Tetrahydrofolate <=> 10-Formyltetrahydrofolate. 10-Formyltetrahydrofolate + H2O <=> Formate + Tetrahydrofolate (R00944, EC 3.5.1.10). Catalysed by formyltetrahydrofolate deformylase: purU (N0Q91_02920), purU (N0Q91_17400).
- Tetrahydrofolate <=> 10-Formyltetrahydrofolate. L-Methionyl-tRNA + 10-Formyltetrahydrofolate <=> Tetrahydrofolate + N-Formylmethionyl-tRNA (R03940, EC 2.1.2.9). Catalysed by methionyl-tRNA formyltransferase: fmt (N0Q91_15830).

Name of this pathway: Metabolic pathways - Sinorhizobium prairiense
KEGG pathway spre01100
